Biotin metabolism in Parvularcula bermudensis (strain ATCC BAA-594 / HTCC2503 / KCTC 12087)
Subsystem of Path2Models BMID000000141572, a genome-scale metabolic model of Parvularcula bermudensis (strain ATCC BAA-594 / HTCC2503 / KCTC 12087). It holds 12 reactions and 7 genes.
The model assigns no subsystems; reactions are grouped by the KEGG pathway of their KEGG reaction, so a group may be only a fragment of its pathway. Arrows are two-way because the pipeline did not curate directions.

reaction | equation | compartment | EC | gene rule | PMID
MNXR48741_i: Biotinyl-5'-AMP:apo-[carboxylase] ligase (AMP-forming) | H(+) + AMP + Holo-[carboxylase] <=> biotinyl-5'-AMP + Apo-[carboxylase] | intracellular | 6.3.4.10, 6.3.4.11, 6.3.4.15, 6.3.4.9 | PB2503_11794 | -
MNXR934_i: biotin:CoA ligase (AMP-forming) | H(+) + ATP + biotin <=> diphosphate(3-) + biotinyl-5'-AMP | intracellular | 6.2.1.11, 6.3.4.10, 6.3.4.11, 6.3.4.15, 6.3.4.9 | PB2503_11794 | -
MNXR1141_i: 6-Carboxyhyxanoate:CoA ligase (AMP-forming) | diphosphate(3-) + AMP + pimeloyl-CoA(5-) <=> CoA + pimelate(2-) + ATP | intracellular | 6.2.1.14 | MetaCyc_GI0G_922_MONOMER | -
MNXR61368_i: 3-hydroxyglutaryl-[acp]-methyl-ester:NADP+ oxidoreductase | H(+) + NADPH + 3-Ketoglutaryl-[acp] methyl ester <=> NADP(+) + 3-Hydroxyglutaryl-[acp] methyl ester | intracellular | 1.1.1.100 | PB2503_11249 | -
MNXR61369_i: 3-hydroxyglutaryl-[acp]-methyl-ester hydro-lyase | H2O + Enoylglutaryl-[acp] methyl ester <=> 3-Hydroxyglutaryl-[acp] methyl ester | intracellular | 4.2.1.59 | PB2503_02432 | -
MNXR61370_i: glutaryl-[acp]-methyl-ester:NADP+ oxidoreductase | H(+) + NADPH + Enoylglutaryl-[acp] methyl ester <=> NADP(+) + Glutaryl-[acp] methyl ester | intracellular | 1.3.1.10 | PB2503_03782 | -
MNXR61371_i: glutaryl-[acp]-methyl-ester:malonyl-[acyl-carrier protein] C-acyltransferase (decarboxylating) | CO(2) + holo-[acyl-carrier protein] + 3-Ketopimeloyl-[acp] methyl ester <=> carboxyacetyl-[acyl-carrier protein] + Glutaryl-[acp] methyl ester | intracellular | 2.3.1.179, 2.3.1.41 | PB2503_03772 or PB2503_11239 | -
MNXR61367_i: malonyl-[acyl-carrier protein]-methyl-ester:malonyl-[acyl-carrier protein] C-acyltransferase | CO(2) + holo-[acyl-carrier protein] + 3-Ketoglutaryl-[acp] methyl ester <=> carboxyacetyl-[acyl-carrier protein] + Malonyl-[acp] methyl ester | intracellular | 2.3.1.179, 2.3.1.41 | PB2503_03772 or PB2503_11239 | -
MNXR61372_i: 3-hydroxypimeloyl-[acp]-methyl-ester:NADP+ oxidoreductase | H(+) + NADPH + 3-Ketopimeloyl-[acp] methyl ester <=> NADP(+) + 3-Hydroxypimeloyl-[acp] methyl ester | intracellular | 1.1.1.100 | PB2503_11249 | -
MNXR61373_i: 3-hydroxypimeloyl-[acp]-methyl-ester hydro-lyase | H2O + Enoylpimeloyl-[acp] methyl ester <=> 3-Hydroxypimeloyl-[acp] methyl ester | intracellular | 4.2.1.59 | PB2503_02432 | -
MNXR61374_i: pimelyl-[acyl-carrier protein]-methyl-ester:NADP+ oxidoreductase | H(+) + NADPH + Enoylpimeloyl-[acp] methyl ester <=> Pimelyl-[acyl-carrier protein] methyl ester + NADP(+) | intracellular | 1.3.1.10 | PB2503_03782 | -
MNXR733_i: 6-Carboxyhexanoyl-CoA:L-alanine C-carboxyhexanoyltransferase (decarboxylating) | H(+) + L-alanine zwitterion + pimeloyl-CoA(5-) <=> 8-amino-7-oxononanoic acid zwitterion + CoA + CO(2) | intracellular | 2.3.1.47 | MetaCyc_GI0G_922_MONOMER | -